Path2Models BMID000000140601: Retinol metabolism
Organism: Thermodesulfobium narugense DSM 14796
3 reactions and 2 genes.
The model assigns no subsystems; reactions are grouped by the KEGG pathway of their KEGG reaction, so a group may be only a fragment of its pathway. Arrows are two-way because the pipeline did not curate directions.

1. retinol:NAD+ oxidoreductase (MNXR4592_i), EC 1.1.1.1, 1.1.1.105
   H(+) + NADH(2-) + retinal <-> all-trans-retinol + NAD(+)  (intracellular)
   Genes: Thena_0865
   KEGG R02124

2. retinol: NADP+ oxidoreductase (MNXR4593_i), EC 1.1.1.-, 1.1.1.105, 1.1.1.300
   H(+) + retinal + NADPH <-> all-trans-retinol + NADP(+)  (intracellular)
   Genes: Thena_0865
   KEGG R08379

3. retinyl-palmitate palmitohydrolase (MNXR6164_i), EC 3.1.1.-, 3.1.1.1, 3.1.1.13, 3.1.1.21, 3.1.1.3, 3.1.1.64
   H2O + all-trans-retinyl palmitate <-> H(+) + palmitate + all-trans-retinol  (intracellular)
   Genes: MetaCyc_GH4R_163_MONOMER
   KEGG R02368